One subsystem of 2016_01_18_meoh_models (marichards/methanococcus), a genome-scale metabolic model of an organism or community that the file does not name: 8 reactions and 4 genes.

1. 5-amino-6-(5-phosphoribitylamino)uracil:NADP+ 1'-oxidoreductase, EC 1.1.1.193
   NADP + 5-Amino-6--5-phosphoribitylaminouracil <=> H+ + NADPH + 5-Amino-6--5-phosphoribosylaminouracil  (cytosol)
   Genes: mmp1348

2. 3,4-Dihydroxy-2-butanone 4-phosphate synthase, EC 4.1.99.12
   D-Ribulose5-phosphate => H+ + Formate + 3-4-dihydroxy-2-butanone4-phosphate  (cytosol)
   Genes: mmp0183

3. 6,7-Dimethyl-8-(1-D-ribityl)lumazine:6,7-dimethyl-8-(1-D-ribityl), EC 2.5.1.9
   4--1-D-Ribitylamino-5-aminouracil + 3-4-dihydroxy-2-butanone4-phosphate <=> H+ + 2 H2O + Phosphate + 6-7-Dimethyl-8--1-D-ribityllumazine  (cytosol)
   Genes: mmp0050

4. 6,7-Dimethyl-8-(1-D-ribityl)lumazine:6,7-dimethyl-8-(1-D-ribityl), EC 2.5.1.9
   2 6-7-Dimethyl-8--1-D-ribityllumazine => 4--1-D-Ribitylamino-5-aminouracil + Riboflavin  (cytosol)
   Genes: mmp0180

5. GTP 7,8-8,9-dihydrolase (pyrophosphate-forming), EC 3.5.4.25
   3 H2O + GTP => H+ + Formate + PPi + 2,5-Diamino-6-(5'-phosphoribosylamino)-4-pyrimidineone  (cytosol)
   Genes: mmp0183

6. 2,5-Diamino-6-hydroxy-4-(5-phosphoribosylamino)-pyrimidine, EC 3.5.4.26
   H+ + H2O + 2,5-Diamino-6-(5'-phosphoribosylamino)-4-pyrimidineone => NH3 + 5-Amino-6--5-phosphoribosylaminouracil  (cytosol)
   Genes: mmp1348

7. pyrimidine phosphatase, EC 3.1.3.-
   H2O + 5-Amino-6--5-phosphoribitylaminouracil => H+ + Phosphate + 4--1-D-Ribitylamino-5-aminouracil  (cytosol)

8. ATP:FMN adenylyltransferase, EC 2.7.7.2
   ATP + FMN => PPi + FAD  (cytosol)

Genes: mmp0180, mmp1348, mmp0050, mmp0183

Subsystem: Riboflavin, FMN, and FAD Metabolism